iJSPcarbinolicus (SophiaSantos/DesignOptimizationMicrobialCommunities): Lipopolysaccharide Biosynthesis / Recycling
Organism: an organism or community that the file does not name
11 reactions and 10 genes.
The model file names no subsystems; reactions are grouped by the subsystem or pathway that their identifiers have in BiGG, VMH, KEGG or MetaCyc, so a group may be only a fragment of its pathway.

reaction | equation | compartment | EC | gene rule | PMID
KDOPS: 3-deoxy -D-manno-octulosonic -acid 8-phosphate synthase | D-Arabinose 5-phosphate + H2O + Phosphoenolpyruvate -> Phosphate + 3-Deoxy-D-manno-octulosonate 8-phosphate | cytosol | 2.5.1.55 | Pcar_1944 | -
UHGADA: UDP-3-O-acetylglucosamine deacetylase | UDP-3-O-(3-hydroxytetradecanoyl)-N-acetylglucosamine + H2O -> Acetate + UDP-3-O-(3-hydroxytetradecanoyl)-D-glucosamine | cytosol | 3.5.1.108 | Pcar_2343 | -
S7PI: Sedoheptulose 7-phosphate isomerase | Sedoheptulose 7-phosphate <-> D Glycero D manno heptose 7 phosphate | cytosol | 5.3.1.28 | Pcar_1270 or Pcar_3067 | -
GMHEPK: D-glycero-D-manno-heptose 7-phosphate kinase | D Glycero D manno heptose 7 phosphate + ATP C10H12N5O13P3 -> gmh17bp + H+ + ADP C10H12N5O10P2 | cytosol | - | Pcar_1282 | -
USHD: UDP-sugar hydrolase | H2O + UDP-2,3-bis(3-hydroxytetradecanoyl)glucosamine -> 2 H+ + UMP C9H11N2O9P + 2,3-Bis(3-hydroxytetradecanoyl)-beta-D-glucosaminyl 1-phosphate | cytosol | 3.6.1.54 | Pcar_1978 | -
LPADSS: Lipid A disaccaride synthase | UDP-2,3-bis(3-hydroxytetradecanoyl)glucosamine + 2,3-Bis(3-hydroxytetradecanoyl)-beta-D-glucosaminyl 1-phosphate -> H+ + Lipid A Disaccharide + UDP C9H11N2O12P2 | cytosol | 2.4.1.182 | Pcar_1258 | -
TDSK: Tetraacyldisaccharide 4'kinase | ATP C10H12N5O13P3 + Lipid A Disaccharide -> H+ + 2,3,2'3'-Tetrakis(beta-hydroxymyristoyl)-D-glucosaminyl-1,6-beta-D-glucosamine 1,4'-bisphosphate + ADP C10H12N5O10P2 | cytosol | 2.7.1.130 | Pcar_1261 | -
MOAT: 3-deoxy-D-manno-octulosonic acid transferase | CMP-3-deoxy-D-manno-octulosonate + 2,3,2'3'-Tetrakis(beta-hydroxymyristoyl)-D-glucosaminyl-1,6-beta-D-glucosamine 1,4'-bisphosphate -> H+ + KDO-lipid IV(A) + CMP C9H12N3O8P | cytosol | 2.4.99.12 | Pcar_1260 | -
MOAT2: 3-deoxy-D-manno-octulosonic acid transferase | CMP-3-deoxy-D-manno-octulosonate + KDO-lipid IV(A) -> H+ + KDO(2)-lipid IV(A) + CMP C9H12N3O8P | cytosol | 2.4.99.13 | Pcar_1260 | -
GMHEPAT: D-glycero-D-manno-hepose 1-phosphate adenyltransferase | H+ + gmh1p + ATP C10H12N5O13P3 -> Diphosphate + adphep-D,D | cytosol | 2.7.7.70 | Pcar_1282 | -
AGMHE: ADP-D-glycero-D-manno-heptose epimerase | adphep-D,D -> adphep-L,D | cytosol | 5.1.3.20 | Pcar_0024 | -

Genes: Pcar_0024, Pcar_1258, Pcar_1260, Pcar_1944, Pcar_2343, Pcar_1261, Pcar_1270, Pcar_3067, Pcar_1978, Pcar_1282